Glycerophospholipid metabolism in Lacticaseibacillus saniviri JCM 17471 = DSM 24301
Subsystem of Lactobacillus saniviri JCM 17471 = DSM 24301 (Tjmoutinho/Lactobacillus), a genome-scale metabolic model of Lacticaseibacillus saniviri JCM 17471 = DSM 24301. It holds 9 reactions and 8 genes.
The model file names no subsystems; reactions are grouped by the subsystem or pathway that their identifiers have in BiGG, VMH, KEGG or MetaCyc, so a group may be only a fragment of its pathway.

- H2O + Glycerophosphocholine -> H+ + Glycerol-3-phosphate + Choline in the cytosol. sn-Glycero-3-phosphocholine glycerophosphohydrolase (EC 3.1.4.2, 3.1.4.46), encoded by 1293598_._4_._peg_._1011 or 1293598_._4_._peg_._1809.
- NADP + Glycerol-3-phosphate <-> NADPH + H+ + Glycerone-phosphate in the cytosol. sn-Glycerol-3-phosphate:NADP+ 2-oxidoreductase (EC 1.1.1.94), encoded by 1293598_._4_._peg_._781 or 1293598_._4_._peg_._781.
- NAD + Glycerol-3-phosphate <-> NADH + H+ + Glycerone-phosphate in the cytosol. sn-Glycerol-3-phosphate:NAD+ 2-oxidoreductase (EC 1.1.1.8, 1.1.1.94), encoded by 1293598_._4_._peg_._781 or 1293598_._4_._peg_._781.
- FAD + H+ + Glycerol-3-phosphate <-> Glycerone-phosphate + FADH2 in the cytosol. sn-Glycerol-3-phosphate:(acceptor) 2-oxidoreductase (EC 1.1.5.3, 1.1.99.5), encoded by 1293598_._4_._peg_._1731.
- H2O + Glycerophosphoethanolamine <-> H+ + Glycerol-3-phosphate + Aminoethanol in the cytosol. sn-Glycero-3-phosphoethanolamine glycerophosphohydrolase (EC 3.1.4.2, 3.1.4.46), encoded by 1293598_._4_._peg_._1011 or 1293598_._4_._peg_._1809.
- CTP + Glycerol-3-phosphate <-> PPi + CDPglycerol in the cytosol. CTP:sn-glycerol-3-phosphate cytidylyltransferase (EC 2.7.7.39), encoded by 1293598_._4_._peg_._2086.
- Aminoethanol <-> NH3 + Acetaldehyde in the cytosol. ethanolamine ammonia-lyase (acetaldehyde-forming) (EC 4.3.1.7), encoded by 1293598_._4_._peg_._2121.
- ATP + Choline <-> ADP + H+ + Phosphocholine in the cytosol. ATP:choline phosphotransferase (EC 2.7.1.32), encoded by 1293598_._4_._peg_._1400.
- CTP + Phosphoethanolamine <-> PPi + CDPethanolamine in the cytosol. CTP:ethanolamine-phosphate cytidylyltransferase (EC 2.7.7.14), encoded by 1293598_._4_._peg_._850.